Pathway: Polycyclic aromatic hydrocarbon degradation - Gordonia sp. SMJS1
KEGG pathway gos00624
Organism: Gordonia sp. SMJS1 (Prokaryotes > Bacteria > Actinomycetota > Gordonia)
Derived from the reference map by orthology, which does not show that the pathway is active here.
Only part of this genome's gene assignments is listed here.
Class: Metabolism > Xenobiotics biodegradation and metabolism

Reactions
  Phthalate => Phthalate 3,4-cis-dihydrodiol. Phthalate + Oxygen + NADH + H+ <=> Phthalate 3,4-cis-dihydrodiol + NAD+ (R09227, EC 1.14.12.-). Catalysed by phthalate 3,4-dioxygenase ferredoxin reductase component: QAD21_13230.
  3,4-Dihydroxybenzoate => 3-Carboxy-cis,cis-muconate. 3,4-Dihydroxybenzoate + Oxygen <=> 3-Carboxy-cis,cis-muconate (R01631, EC 1.13.11.3). Catalysed by protocatechuate 3,4-dioxygenase, alpha subunit: pcaG (QAD21_13265); protocatechuate 3,4-dioxygenase, beta subunit: pcaH (QAD21_13260).
  Fluorene => Fluoren-9-ol. Fluorene + Oxygen + NADH + H+ <=> Fluoren-9-ol + NAD+ + H2O (R05422, EC 1.14.12.-). Catalysed by dibenzofuran dioxygenase subunit beta: QAD21_13155.
  Fluoren-9-ol => Fluoren-9-one. Fluoren-9-ol + NAD+ <=> Fluoren-9-one + NADH + H+ (R05349, EC 1.1.1.256). Catalysed by 1,1a-dihydroxy-1-hydro-9-fluorenone dehydrogenase: QAD21_13140.
  Fluoren-9-one => 1-Hydro-1,1a-dihydroxy-9-fluorenone. Fluoren-9-one + Oxygen + H+ + NADH <=> 1-Hydro-1,1a-dihydroxy-9-fluorenone + NAD+ (R07799, EC 1.14.12.-). Catalysed by dibenzofuran dioxygenase subunit beta: QAD21_13155.
  1-Hydro-1,1a-dihydroxy-9-fluorenone => 2,3-Dihydroxy-2'-carboxybiphenyl. 1-Hydro-1,1a-dihydroxy-9-fluorenone + H2O <=> 2,3-Dihydroxy-2'-carboxybiphenyl + 2 H+ (R07800, EC 1.3.-.-). Catalysed by 1,1a-dihydroxy-1-hydro-9-fluorenone dehydrogenase: QAD21_13140.
  2,3-Dihydroxy-2'-carboxybiphenyl => 2-Hydroxy-6-oxo-6-(2-carboxyphenyl)-hexa-2,4-dienoate. 2,3-Dihydroxy-2'-carboxybiphenyl + Oxygen <=> 2-Hydroxy-6-oxo-6-(2-carboxyphenyl)-hexa-2,4-dienoate (R07801, EC 1.13.-.-). Catalysed by 2'-carboxy-2,3-dihydroxybiphenyl 1,2-dioxygenase large subunit: QAD21_13170.
  2-Hydroxy-6-oxo-6-(2-carboxyphenyl)-hexa-2,4-dienoate => Phthalate. 2-Hydroxy-6-oxo-6-(2-carboxyphenyl)-hexa-2,4-dienoate + H2O <=> Phthalate + 2-Hydroxy-2,4-pentadienoate (R07802, EC 3.7.1.-). Catalysed by 2-hydroxy-6-oxo-6-(2'-carboxyphenyl)-hexa-2,4-dienoate hydrolase: QAD21_13165.
